Path2Models BMID000000142806: Phosphonate and phosphinate metabolism
Organism: Sinorhizobium meliloti 2011
7 reactions and 11 genes.
The model assigns no subsystems; reactions are grouped by the KEGG pathway of their KEGG reaction, so a group may be only a fragment of its pathway. Arrows are two-way because the pipeline did not curate directions.

1. Phosphonoacetate phosphonohydrolase, EC 3.11.1.2
   H2O + hydrogen phosphonatoacetate(2-) <-> H(+) + acetate + phosphate  (intracellular)
   Genes: SM2011_c00099

2. acetyl-CoA:demethylphosphinothricin N-acetyltransferase, EC 2.3.1.-
   H(+) + CoA + N-acetyl demethylphosphinothricin <-> acetyl-CoA(4-) + demethyl-phosphinothricin  (intracellular)
   Genes: SM2011_c01229 or SM2011_c03840

3. (2-Aminoethyl)phosphonate:pyruvate aminotransferase, EC 2.6.1.37
   (2-aminoethyl)phosphonic acid zwitterion + pyruvate <-> L-alanine zwitterion + phosphonoacetaldehyde  (intracellular)
   Genes: SM2011_b21537

4. RXN0-6732.c, EC 2.7.8.37
   H(+) + methylphosphonate + ATP <-> alpha-D-ribose 1-methylphosphonate 5-triphosphate + adenine  (intracellular)
   Genes: SM2011_b20759 or SM2011_b20760 or SM2011_b20761 or SM2011_b20764

5. RXN0-6733.c, EC 3.6.1.63
   2 H(+) + diphosphate(3-) + alpha-D-ribose 1-methylphosphonate 5-phosphate <-> alpha-D-ribose 1-methylphosphonate 5-triphosphate + H2O  (intracellular)
   Genes: SM2011_b21171

6. alpha-D-Ribose 1-methylphosphonate 5-phosphate <=> alpha-D-Ribose-1,2-cyclic-phosphate-5-phosphate + Methane, EC 4.7.1.1
   alpha-D-ribose 1-methylphosphonate 5-phosphate <-> kegg_C20440 + methane  (intracellular)
   Genes: SM2011_b20762

7. alpha-D-Ribose-1,2-cyclic-phosphate-5-phosphate + H2O <=> D-Ribose 1,5-bisphosphate, EC 3.1.4.55
   kegg_C20440 + H2O <-> alpha-D-ribose 1,5-bisphosphate  (intracellular)
   Genes: SM2011_c01194

Genes: SM2011_c00099, SM2011_c01229, SM2011_c03840, SM2011_b21537, SM2011_b20759, SM2011_b20760, SM2011_b20761, SM2011_b20764, SM2011_b21171, SM2011_b20762, SM2011_c01194